Glutathione metabolism in Synechocystis sp. PCC 6803
Subsystem of SynechocystisPCC6803 (AuReMe/aureme_docker), a genome-scale metabolic model of Synechocystis sp. PCC 6803. It holds 7 reactions and 11 genes.
The model file names no subsystems; reactions are grouped by the subsystem or pathway that their identifiers have in BiGG, VMH, KEGG or MetaCyc, so a group may be only a fragment of its pathway.

- Isocitrate_cyt + NADP+_cyt => NADPH_cyt + H+_cyt + 2-Oxoglutarate_cyt + CO2_cyt in the cytosol. R510, encoded by slr1289.
- 2 Glutathione_cyt + NADP+_cyt <=> NADPH_cyt + H+_cyt + Glutathione disulfide_cyt in the cytosol. R160, encoded by slr0600 and slr1562 and ssr2061.
- 2 Glutathione_cyt + H2O2_cyt => 2 H2O_cyt + Glutathione disulfide_cyt in the cytosol. R159, encoded by (slr1171) or (slr1992).
- H2O_cyt + Glutathione_cyt => L-Glutamate_cyt + Cys-Gly_cyt in the cytosol. R215, encoded by slr1269.
- L-Cysteine_cyt + L-Glutamate_cyt + ATP_cyt => gamma-L-Glutamyl-L-cysteine_cyt + Orthophosphate_cyt + ADP_cyt in the cytosol. R213, encoded by slr0990.
- gamma-L-Glutamyl-L-cysteine_cyt + Glycine_cyt + ATP_cyt => Orthophosphate_cyt + ADP_cyt + Glutathione_cyt in the cytosol. R214, encoded by slr1238.
- H2O_cyt + Cys-Gly_cyt => Glycine_cyt + L-Cysteine_cyt in the cytosol. R217, encoded by (sll1343) or (sll2001).

Genes: slr1171, slr1992, slr0600, slr1562, ssr2061, slr0990, slr1238, slr1269, sll1343, sll2001, slr1289